AGORA2 Klebsiella pneumoniae subsp pneumoniae KPNIH10: Cell wall biosynthesis
Organism: Klebsiella pneumoniae subsp pneumoniae KPNIH10
39 reactions and 43 genes.
Reactions are grouped by the subsystem they have in other AGORA2 strains.

- CMP + 2 H+ + Plasmenylethanolamine <=> 1-Alkenyl-2-acylglycerol + CDP-ethanolamine(1-) in the cytoplasm. R07384, encoded by WP_002888562.1 or KPNIH10_RS04295.
- Ethanolamine => Acetaldehyde + Ammonium in the cytoplasm. Ethanolamine ammonia-lyase (EC 4.3.1.7), encoded by KPNIH10_RS05495 or KPNIH10_RS19455 or KPNIH10_RS19450 or KPNIH10_RS05490 or KPNIH10_RS10390 or WP_004150804.1.
- Ethanolamine + phosphate => (2-Aminoethyl)phosphonate + Hydrogen peroxide in the cytoplasm. Ethanolamine phosphorylase (EC 4.99.1.-), encoded by KPNIH10_RS21890 or KPNIH10_RS21555 or KPNIH10_RS25210.
- Acetyl-CoA + D-Glucosamine 1-phosphate => N-Acetyl-D-glucosamine 1-phosphate + CoA + H+ in the cytoplasm. glucosamine-1-phosphate N-acetyltransferase (EC 2.3.1.157), encoded by 1094170.3.3583_5_4.peg or 1094170.3.3584_5_4.peg.
- ATP + Ammonium + Undecaprenyl-diphospho-N-acetylmuramoyl-(N-acetylglucosamine)-L-alanyl-D-glutamyl-L-lysyl-D-alanyl-D-alanine => ADP + H+ + phosphate + Undecaprenyl-diphospho-N-acetylmuramoyl-(N-acetylglucosamine)-L-alanyl-D-glutaminyl-L-lysyl-D-alanyl-D-alanine in the cytoplasm. glutamine synthetase (uaaAgld) (EC 6.3.1.2), encoded by KPNIH10_RS00155.
- Glycerol 3-phosphate + fa6coa,Iso-C16:0 CoA Isohexadecanoyl-CoA <=> 1-hexadecanoyl-sn-glycerol 3-phosphate + CoA in the cytoplasm. Hexadecanoyl(palmitoyl)-glycerol-3-phosphate O-acyltransferase, encoded by KPNIH10_RS01465 or WP_002916866.1 or (KPNIH10_RS10160 and KPNIH10_RS23615).
- D-Glucosamine 1-phosphate <=> D-Glucosamine 6-phosphate in the cytoplasm. phosphoglucosamine mutase (EC 5.4.2.10), encoded by 1094170.3.872_3.peg.
- Glycerol 3-phosphate + Stearoyl-CoA (n-C18:0CoA) => 1-octadecanoyl-sn-glycerol 3-phosphate + CoA in the cytoplasm. Stearoyl-glycerol-3-phosphate O-acyltransferase, encoded by WP_002916866.1 or KPNIH10_RS01465 or (KPNIH10_RS10160 and KPNIH10_RS23615).
- Glycerol 3-phosphate + Tetradecanoyl-CoA (n-C14:0CoA) <=> 1-tetradecanoyl-sn-glycerol 3-phosphate + CoA in the cytoplasm. Tetradecanoyl-CoA(myristoyl)-glycerol-3-phosphate O-acyltransferase, encoded by WP_002916866.1 or KPNIH10_RS01465 or (KPNIH10_RS23615 and KPNIH10_RS10160).
- dTDP-4-dehydro-6-deoxy-alpha-D-glucose(2-) + L-glutamate => 2-Oxoglutarate + dTDP-4-amino-4,6-dideoxy-D-galactose in the cytoplasm. dTDP-4-amino-4,6-dideoxy-D-glucose transaminase (EC 2.6.1.59), encoded by KPNIH10_RS00745.
- Acetyl-CoA + dTDP-4-amino-4,6-dideoxy-D-galactose => CoA + dTDP-4-acetamido-4,6-dideoxy-D-galactose + H+ in the cytoplasm. dTDP-4-amino-4,6-dideoxy-D-glucose acetyltransferase (EC 2.3.1.210), encoded by KPNIH10_RS00740.
- dTDP-4-dehydro-6-deoxy-alpha-D-glucose(2-) => dTDP-4-dehydro-6-deoxy-L-mannose(2-) in the cytoplasm. DTDP-4-Dehydrorhamnose 3, 5-Epimerase (EC 5.1.3.13), encoded by WP_004152484.1 or KPNIH10_RS17970.
- Myristoyllipoteichoic acid (n=24), linked, unsubstituted + 24 UDP-N-acetyl-alpha-D-glucosamine(2-) <=> 24 H+ + Myristoyllipoteichoic acid (n=24), linked, N-acetyl-D-glucosamine + 24 UDP in the cytoplasm. myristoyl-lipoteichoic acid synthesis (n=24), linked, N-acetylglucosamine substituted (EC 2.7.8.-), encoded by KPNIH10_RS00710 or KPNIH10_RS15500.
- Palmitoyllipoteichoic acid (n=24), linked, unsubstituted + 24 UDP-N-acetyl-alpha-D-glucosamine(2-) <=> 24 H+ + Palmitoyllipoteichoic acid (n=24), linked, N-acetyl-D-glucosamine + 24 UDP in the cytoplasm. palmitoyl-lipoteichoic acid synthesis (n=24), linked, N-acetylglucosamine substituted (EC 2.7.8.-), encoded by KPNIH10_RS00710 or KPNIH10_RS15500.
- Stearoyllipoteichoic acid (n=24), linked, unsubstituted + 24 UDP-N-acetyl-alpha-D-glucosamine(2-) <=> 24 H+ + Stearoyllipoteichoic acid (n=24), linked, N-acetyl-D-glucosamine + 24 UDP in the cytoplasm. stearoyl-lipoteichoic acid synthesis (n=24), linked, N-acetylglucosamine substituted (EC 2.7.8.-), encoded by KPNIH10_RS00710 or KPNIH10_RS15500.
- Anteisopentadecanoyllipoteichoic acid (n=24), linked, unsubstituted + 24 UDP-N-acetyl-alpha-D-glucosamine(2-) <=> Anteisopentadecanoyllipoteichoic acid (n=24), linked, N-acetyl-D-glucosamine + 24 H+ + 24 UDP in the cytoplasm. anteisopentadecanoyl-lipoteichoic acid synthesis (n=24), linked, N-acetylglucosamine substituted (EC 2.7.8.-), encoded by KPNIH10_RS00710 or KPNIH10_RS15500.
- Anteisoheptadecanoyllipoteichoic acid (n=24), linked, unsubstituted + 24 UDP-N-acetyl-alpha-D-glucosamine(2-) <=> Anteisoheptadecanoyllipoteichoic acid (n=24), linked, N-acetyl-D-glucosamine + 24 H+ + 24 UDP in the cytoplasm. anteisoheptadecanoyl-lipoteichoic acid synthesis (n=24), linked, N-acetylglucosamine substituted (EC 2.7.8.-), encoded by KPNIH10_RS00710 or KPNIH10_RS15500.
- Isotetradecanoyllipoteichoic acid (n=24), linked, unsubstituted + 24 UDP-N-acetyl-alpha-D-glucosamine(2-) <=> 24 H+ + Isotetradecanoyllipoteichoic acid (n=24), linked, N-acetyl-D-glucosamine + 24 UDP in the cytoplasm. isotetradecanoyl-lipoteichoic acid synthesis (n=24), linked, N-acetylglucosamine substituted (EC 2.7.8.-), encoded by KPNIH10_RS15500 or KPNIH10_RS00710.
- Isopentadecanoyllipoteichoic acid (n=24), linked, unsubstituted + 24 UDP-N-acetyl-alpha-D-glucosamine(2-) <=> 24 H+ + Isopentadecanoyllipoteichoic acid (n=24), linked, N-acetyl-D-glucosamine + 24 UDP in the cytoplasm. isopentadecanoyl-lipoteichoic acid synthesis (n=24), linked, N-acetylglucosamine substituted (EC 2.7.8.-), encoded by KPNIH10_RS15500 or KPNIH10_RS00710.
- Isohexadecanoyllipoteichoic acid (n=24), linked, unsubstituted + 24 UDP-N-acetyl-alpha-D-glucosamine(2-) <=> 24 H+ + Isohexadecanoyllipoteichoic acid (n=24), linked, N-acetyl-D-glucosamine + 24 UDP in the cytoplasm. isohexadecanoyl-lipoteichoic acid synthesis (n=24), linked, N-acetylglucosamine substituted (EC 2.7.8.-), encoded by KPNIH10_RS00710 or KPNIH10_RS15500.
- Isoheptadecanoyllipoteichoic acid (n=24), linked, unsubstituted + 24 UDP-N-acetyl-alpha-D-glucosamine(2-) <=> 24 H+ + Isoheptadecanoyllipoteichoic acid (n=24), linked, N-acetyl-D-glucosamine + 24 UDP in the cytoplasm. isoheptadecanoyl-lipoteichoic acid synthesis (n=24), linked, N-acetylglucosamine substituted (EC 2.7.8.-), encoded by KPNIH10_RS00710 or KPNIH10_RS15500.
- H+ + NADPH + UDP-N-acetyl-3-O-(1-carboxyvinyl)-D-glucosamine => NADP+ + UDP-N-acetylmuramate in the cytoplasm. UDP-N-acetylenolpyruvoylglucosamine reductase (EC 1.1.1.158), encoded by KPNIH10_RS01060 or WP_002883510.1.
- L-alanine + ATP + UDP-N-acetylmuramate => ADP + H+ + phosphate + UDP-N-acetylmuramoyl-L-alanine in the cytoplasm. UDP-N-acetylmuramoyl-L-alanine synthetase (EC 6.3.2.8), encoded by KPNIH10_RS04315 or WP_002903703.1 or WP_002895648.1.
- ATP + D-Glutamate + UDP-N-acetylmuramoyl-L-alanine => ADP + H+ + phosphate + UDP-N-acetylmuramoyl-L-alanyl-D-glutamate in the cytoplasm. UDP-N-acetylmuramoyl-L-alanyl-D-glutamate synthetase (EC 6.3.2.9), encoded by KPNIH10_RS04300.
- ATP + L-lysine + UDP-N-acetylmuramoyl-L-alanyl-D-glutamate <=> ADP + H+ + phosphate + UDP-N-acetylmuramoyl-L-alanyl-alpha-D-glutamyl-L-lysine in the cytoplasm. UDP-N-acetylmuramoyl-L-alanyl-D-glutamate:L-lysine ligase, encoded by WP_002916490.1 or KPNIH10_RS22700.
- meso-2,6-Diaminoheptanedioate + ATP + UDP-N-acetylmuramoyl-L-alanyl-D-glutamate => ADP + H+ + phosphate + UDP-N-acetylmuramoyl-L-alanyl-D-gamma-glutamyl-meso-2,6-diaminopimelate in the cytoplasm. UDP-N-acetylmuramoyl-L-alanyl-D-glutamyl-meso-2,6-diaminopimelate synthetase (EC 6.3.2.13), encoded by KPNIH10_RS04285.
- D-Alanyl-D-alanine + ATP + UDP-N-acetylmuramoyl-L-alanyl-D-gamma-glutamyl-meso-2,6-diaminopimelate => ADP + H+ + phosphate + UDP-N-acetylmuramoyl-L-alanyl-D-glutamyl-meso-2,6-diaminopimeloyl-D-alanyl-D-alanine in the cytoplasm. UDP-N-acetylmuramoyl-L-alanyl-D-glutamyl-meso-2,6-diaminopimeloyl-D-alanyl-D-alanine synthetase (EC 6.3.2.15), no gene assigned.
- Undecaprenyl phosphate + UDP-N-acetylmuramoyl-L-alanyl-D-glutamyl-meso-2,6-diaminopimeloyl-D-alanyl-D-alanine => Undecaprenyl-diphospho-N-acetylmuramoyl-L-alanyl-D-glutamyl-meso-2,6-diaminopimeloyl-D-alanyl-D-alanine + UMP in the cytoplasm. phospho-N-acetylmuramoyl-pentapeptide-transferase (meso-2,6-diaminopimelate) (EC 2.7.8.13), encoded by WP_002888562.1 or KPNIH10_RS04295.
- UDP-N-acetyl-alpha-D-glucosamine(2-) + Undecaprenyl-diphospho-N-acetylmuramoyl-L-alanyl-D-glutamyl-meso-2,6-diaminopimeloyl-D-alanyl-D-alanine => H+ + Undecaprenyl-diphospho-N-acetylmuramoyl-(N-acetylglucosamine)-L-ala-D-glu-meso-2,6-diaminopimeloyl-D-ala-D-ala + UDP in the cytoplasm. UDP-N-acetylglucosamine-N-acetylmuramyl-(pentapeptide)pyrophosphoryl-undecaprenol N-acetylglucosamine transferase (EC 2.4.1.227), encoded by KPNIH10_RS04310 or WP_002888566.1.
- ATP + Ammonium + Undecaprenyl-diphospho-N-acetylmuramoyl-(N-acetylglucosamine)-L-ala-D-glu-meso-2,6-diaminopimeloyl-D-ala-D-ala => ADP + H+ + phosphate + Undecaprenyl-diphospho-N-acetylmuramoyl-(N-acetylglucosamine)-L-alanyl-D-glutaminyl-meso-2,6-diaminopimeloyl-D-alanyl-D-alanine in the cytoplasm. glutamine synthetase (uaagmda) (EC 6.3.1.2), encoded by KPNIH10_RS00155.
- Peptidoglycan polymer (n-1 subunits) + H+ + Undecaprenyl-diphospho-N-acetylmuramoyl-(N-acetylglucosamine)-L-ala-D-glu-meso-2,6-diaminopimeloyl-D-ala-D-ala => Peptidoglycan polymer (n subunits) + CO2 + Undecaprenyl diphosphate in the cytoplasm. Peptidoglycan subunit synthesis, encoded by KPNIH10_RS25275 or KPNIH10_RS04715.
- H2O + Undecaprenyl diphosphate => H+ + phosphate + Undecaprenyl phosphate in the cytoplasm. undecaprenyl-diphosphatase (EC 3.6.1.27), encoded by WP_004144532.1 or WP_004141974.1 or KPNIH10_RS23605.
- UDP-N-acetyl-alpha-D-glucosamine(2-) + Undecaprenyl phosphate => UMP + Undecaprenyl diphospho N-acetyl-glucosamine in the cytoplasm. UDP-N-acetylglucosamine:undecaprenylphosphate N-acetylglucosamine -1-phosphate transferase (EC 2.7.8.33), encoded by KPNIH10_RS15500 or KPNIH10_RS00710.
- UDP-N-acetylmuramoyl-L-alanyl-gamma-D-glutamyl-L-lysyl-D-alanyl-D-alanine + Undecaprenyl phosphate => Undecaprenyl-diphospho-N-acetylmuramoyl-L-alanyl-gamma-D-glutamyl-L-lysyl-D-alanyl-D-alanine + UMP in the cytoplasm. phospho-N-acetylmuramoyl-pentapeptide-transferase (gamma-glutamate) (EC 2.7.8.13), encoded by WP_002888562.1 or KPNIH10_RS04295.
- Undecaprenyl-diphospho-N-acetylmuramoyl-L-alanyl-gamma-D-glutamyl-L-lysyl-D-alanyl-D-alanine + UDP-N-acetyl-alpha-D-glucosamine(2-) => H+ + Undecaprenyl-diphospho-N-acetylmuramoyl-(N-acetylglucosamine)-L-alanyl-gamma-D-glutamyl-L-lysyl-D-alanyl-D-alanine + UDP in the cytoplasm. UDP-N-acetylglucosamine-N-acetylmuramyl-(pentapeptide)pyrophosphoryl-undecaprenol N-acetylglucosamine transferase (EC 2.4.1.227), encoded by KPNIH10_RS04310 or WP_002888566.1.
- ATP + Ammonium + Undecaprenyl-diphospho-N-acetylmuramoyl-(N-acetylglucosamine)-L-alanyl-gamma-D-glutamyl-L-lysyl-D-alanyl-D-alanine => ADP + H+ + phosphate + Undecaprenyl-diphospho-N-acetylmuramoyl-(N-acetylglucosamine)-L-alanyl-D-isoglutaminyl-L-lysyl-D-alanyl-D-alanine in the cytoplasm. glutamine synthetase (uaaGgla) (EC 6.3.1.2), encoded by KPNIH10_RS00155.
- H+ + NADH + UDP-N-acetyl-3-O-(1-carboxyvinyl)-D-glucosamine => NAD+ + UDP-N-acetylmuramate in the cytoplasm. UDP-N-acetylmuramate:NADP+ oxidoreductase, encoded by WP_002883510.1.
- Farnesyl diphosphate + 8 Isopentenyl diphosphate => 8 Diphosphate + Undecaprenyl diphosphate in the cytoplasm. Undecaprenyl diphosphate synthase (EC 2.5.1.31), encoded by KPNIH10_RS04830.
- 2-Octaprenyl-6-methoxy-1,4-benzoquinone + S-Adenosyl-L-methionine => 2-Octaprenyl-3-methyl-6-methoxy-1,4-benzoquinone + S-Adenosyl-L-homocysteine + H+ in the cytoplasm. URFGTT (EC 2.1.1.-), encoded by 1094170.3.4391_13.peg.